One subsystem of 518636.100 (emmamglass/ProbioticsAndWomensHealth), a genome-scale metabolic model of [Clostridium] asparagiforme DSM 15981: 11 reactions and 14 genes.
The model file names no subsystems; reactions are grouped by the subsystem or pathway that their identifiers have in BiGG, VMH, KEGG or MetaCyc, so a group may be only a fragment of its pathway.
Identifiers like bcir:C2I06_08720 are KEGG genes, often of other species, which seem to stand in for this genome's matching genes.

- BDOH + NAD <=> ACTN + NADH + H+ in the cytosol. (R,R)-Butane-2,3-diol:NAD+ oxidoreductase (EC 1.1.1.4), encoded by bcir:C2I06_08720 or bxi:BK049_07225 or rrf:F11_06535.
- ACTN + NAD <=> DTYL + NADH + H+ in the cytosol. Acetoin:NAD+ oxidoreductase (EC 1.1.1.-, 1.1.1.304, 1.1.1.5), encoded by pcq:PcP3B5_28830 or rrf:F11_06535.
- (-)-acetoin + NAD <=> DTYL + NADH + H+ in the cytosol. (R)-Acetoin:NAD+ oxidoreductase (EC 1.1.1.303), encoded by bcir:C2I06_08720 or bxi:BK049_07225 or rrf:F11_06535.
- (S,S)-2,3-Butanediol + NAD <=> NADH + H+ + ACTN in the cytosol. (S,S)-Butane-2,3-diol:NAD+ oxidoreductase (EC 1.1.1.76), encoded by pcq:PcP3B5_28830 or rrf:F11_06535.
- Butanal + NAD + CoA <=> Butyryl-CoA + NADH + H+ in the cytosol. butanal dehydrogenase (EC 1.2.1.10, 1.2.1.57, 1.2.1.87), encoded by cbol:CGC65_30515 or csq:CSCA_1619 or psel:GM415_17815 or csh:Closa_4007.
- Phosphate + Butyryl-CoA <=> Butanoylphosphate + CoA in the cytosol. Butanoyl-Coa:Phosphate Butanoyltransferase (EC 2.3.1.19), encoded by ddf:DEFDS_1240.
- D-Malate + NAD <=> NADH + CO2 + Pyruvate in the cytosol. (R)-Malate:NAD+ oxidoreductase (decarboxylating) (EC 1.1.1.83), encoded by afn:Acfer_1764.
- NADH + H+ + Butanal <=> n-Butanol + NAD in the cytosol. rxn02527 (EC 1.1.1.-), encoded by acac:EYQ97_07140 or cbf:CLI_1505.
- NADPH + H+ + Butanal <=> NADP + n-Butanol in the cytosol. ENZRXN-201-RXN (EC 1.1.1.-), encoded by acac:EYQ97_07140 or cbf:CLI_1505.
- 4-Hydroxybutanoate + Acetyl-CoA <=> 4-Hydroxybutyryl-CoA + Acetate in the cytosol. RXN-8889 (EC 2.8.3.-), encoded by med:MELS_0437.
- Maleate <=> Fumarate in the cytosol. Maleate cis-trans-isomerase (EC 5.2.1.1), encoded by tlt:OCC_01039.

Genes: bcir:C2I06_08720, bxi:BK049_07225, rrf:F11_06535, cbol:CGC65_30515, csq:CSCA_1619, psel:GM415_17815, csh:Closa_4007, pcq:PcP3B5_28830, ddf:DEFDS_1240, afn:Acfer_1764, acac:EYQ97_07140, cbf:CLI_1505, med:MELS_0437, tlt:OCC_01039

Subsystem: Butanoate metabolism